AGORA2 Streptococcus agalactiae CCUG 44140: Propanoate metabolism
Organism: Streptococcus agalactiae CCUG 44140
10 reactions and 18 genes.

1. 2-Hydroxybutyrate:NAD+ Oxidoreductase, EC 1.1.1.27
   2-Hydroxybutyrate + NAD+ <-> 2-Oxobutanoate + H+ + NADH  (cytosol)
   Genes: SAG0073_RS114105 or QOR44_RS04470 or WP_000197060.1 or SAG0073_RS115595

2. 2-Oxobutanoate formate lyase, EC 2.3.1.54
   2-Oxobutanoate + CoA -> Formate + Propanoyl-CoA  (cytosol)
   Genes: SAG0073_RS116255 or SAG0073_RS111600

3. Propanoyl-CoA:acetyl-CoA C-acyltransferase
   choloyl-CoA(4-) + Propanoyl-CoA <-> 3alpha,7alpha,12alpha-trihydroxy-24-oxo-5beta-cholestan-26-oyl-CoA(4-) + CoA  (cytosol)
   Genes: WP_000136506.1

4. Phosphate acetyltransferase, EC 2.3.1.8
   phosphate + Propanoyl-CoA -> CoA + Propanoyl phosphate  (cytosol)
   Genes: WP_032455382.1 or SAG0073_RS119990

5. Propionate kinase, EC 2.7.2.1
   ADP + Propanoyl phosphate <-> ATP + Propionate  (cytosol)
   Genes: WP_000047534.1 or SAG0073_RS114230

6. S 2 Methyl 3 oxopropanoyl CoA pyruvate carboxyltransferase
   (S)-methylmalonyl-CoA(5-) + Pyruvate <-> Oxaloacetate + Propanoyl-CoA  (cytosol)
   Genes: QOR44_RS05235 or SAG0073_RS112685

7. Malonyl CoA pyruvate carboxytransferase
   Malonyl-CoA + Pyruvate <-> Acetyl-CoA + Oxaloacetate  (cytosol)
   Genes: QOR44_RS05235 or SAG0073_RS112685

8. Acetoacetyl Coenzyme A:Acetate Coa-Transferase, EC 6.2.1.16
   Acetoacetate + ATP + CoA -> Acetoacetyl-CoA + AMP + Diphosphate  (cytosol)
   Genes: (SAG0073_RS118665 or WP_000894040.1) and unknown gene

9. ATP:branched-chain-fatty-acid 1-phosphotransferase
   ATP + H+ + Isobutyrate, 2-Methylpropanoate <-> 2-Methylpropanoyl phosphate + ADP  (cytosol)
   Genes: QOR44_RS01920

10. 3-Oxopropanoate:NADP+ oxidoreductase (decarboxylating, CoA-acetylating)
   CoA + 3-oxopropanoate + NADP+ <-> H+ + Malonyl-CoA + NADPH  (cytosol)
   Genes: WP_000542448.1 or SAG0073_RS112720

Genes: SAG0073_RS114105, QOR44_RS04470, WP_000197060.1, SAG0073_RS115595, SAG0073_RS118665, WP_000894040.1, QOR44_RS01920, QOR44_RS05235, SAG0073_RS112685, WP_000542448.1, SAG0073_RS112720, SAG0073_RS116255, SAG0073_RS111600, WP_000047534.1, SAG0073_RS114230, WP_000136506.1, WP_032455382.1, SAG0073_RS119990